KBase model GCF_000020005.1: Fatty acid elongation
Organism: Natranaerobius thermophilus JW/NM-WN-LF
12 reactions and 4 genes.
The model file names no subsystems; reactions are grouped by the subsystem or pathway that their identifiers have in BiGG, VMH, KEGG or MetaCyc, so a group may be only a fragment of its pathway.

1. (S)-3-Hydroxyhexadecanoyl-CoA:NAD+ oxidoreductase (rxn03239_c0), EC 1.1.1.211, 1.1.1.35
   NAD + (S)-3-Hydroxyhexadecanoyl-CoA <=> NADH + H+ + 3-Oxopalmitoyl-CoA  (cytosol)
   Genes: NTHER_RS09495 and NTHER_RS05200 and NTHER_RS05205

2. myristoyl-CoA:acetylCoA C-myristoyltransferase (rxn02804_c0), EC 2.3.1.155, 2.3.1.16
   Acetyl-CoA + Myristoyl-CoA <=> CoA + 3-Oxopalmitoyl-CoA  (cytosol)
   Genes: NTHER_RS09660

3. Hexanoyl-CoA:acetyl-CoA C-acyltransferase (rxn03248_c0), EC 2.3.1.16
   Acetyl-CoA + Hexanoyl-CoA <=> CoA + 3-Oxooctanoyl-CoA  (cytosol)
   Genes: NTHER_RS09660

4. (S)-Hydroxyoctanoyl-CoA:NAD+ oxidoreductase (rxn03246_c0), EC 1.1.1.211, 1.1.1.35
   NAD + (S)-Hydroxyoctanoyl-CoA <=> NADH + H+ + 3-Oxooctanoyl-CoA  (cytosol)
   Genes: NTHER_RS05200 and NTHER_RS05205 and NTHER_RS09495

5. (S)-3-Hydroxytetradecanoyl-CoA:NAD+ oxidoreductase (rxn06777_c0), EC 1.1.1.211, 1.1.1.35
   NAD + (S)-3-Hydroxytetradecanoyl-CoA <=> NADH + H+ + 3-Oxotetradecanoyl-CoA  (cytosol)
   Genes: NTHER_RS05200 and NTHER_RS05205 and NTHER_RS09495

6. Lauroyl-CoA:acetyl-CoA C-acyltransferase (rxn06510_c0), EC 2.3.1.16
   Acetyl-CoA + Lauroyl-CoA <=> CoA + 3-Oxotetradecanoyl-CoA  (cytosol)
   Genes: NTHER_RS09660

7. (S)-Hydroxydecanoyl-CoA:NAD+ oxidoreductase (rxn03244_c0), EC 1.1.1.211, 1.1.1.35
   NAD + (S)-Hydroxydecanoyl-CoA <=> NADH + H+ + 3-Oxodecanoyl-CoA  (cytosol)
   Genes: NTHER_RS05200 and NTHER_RS05205 and NTHER_RS09495

8. Octanoyl-CoA:acetyl-CoA C-acyltransferase (rxn02680_c0), EC 2.3.1.16
   Acetyl-CoA + Octanoyl-CoA <=> CoA + 3-Oxodecanoyl-CoA  (cytosol)
   Genes: NTHER_RS09660

9. Decanoyl-CoA:acetyl-CoA C-acyltransferase (rxn03243_c0), EC 2.3.1.16
   Acetyl-CoA + Decanoyl-CoA <=> CoA + 3-Oxododecanoyl-CoA  (cytosol)
   Genes: NTHER_RS09660

10. (S)-3-Hydroxydodecanoyl-CoA:NAD+ oxidoreductase (rxn03242_c0), EC 1.1.1.211, 1.1.1.35
   NAD + (S)-3-Hydroxydodecanoyl-CoA <=> NADH + H+ + 3-Oxododecanoyl-CoA  (cytosol)
   Genes: NTHER_RS09495 and NTHER_RS05200 and NTHER_RS05205

11. (S)-Hydroxyhexanoyl-CoA:NAD+ oxidoreductase (rxn03249_c0), EC 1.1.1.211, 1.1.1.35
   NAD + (S)-Hydroxyhexanoyl-CoA <=> NADH + H+ + 3-Oxohexanoyl-CoA  (cytosol)
   Genes: NTHER_RS09495 and NTHER_RS05200 and NTHER_RS05205

12. butanoyl-CoA:acetyl-CoA C-butanoyltransferase (rxn00874_c0), EC 2.3.1.16, 2.3.1.9
   Acetyl-CoA + Butyryl-CoA <=> CoA + 3-Oxohexanoyl-CoA  (cytosol)
   Genes: NTHER_RS09660 or NTHER_RS09660